Cardiolipin Biosynthesis CL(18:2(9Z,12Z)/18:0/18:0/16:1(9Z)) (PW300646)

Organism: Mus musculus
Category: Metabolic
Propagated by homology from PW218938

Summary
Cardiolipin (CL) is an important component of the inner mitochondrial membrane where it constitutes about 20% of the total lipid composition. It is essential for the optimal function of numerous enzymes that are involved in mitochondrial energy metabolism (Wikipedia). Cardiolipin biosynthesis occurs mainly in the mitochondria, but there also exists an alternative synthesis route for CDP-diacylglycerol that takes place in the endoplasmic reticulum. This second route may supplement this pathway. All membrane-localized enzymes are coloured dark green in the image. First, dihydroxyacetone phosphate (or glycerone phosphate) from glycolysis is used by the cytosolic enzyme glycerol-3-phosphate dehydrogenase [NAD(+)] to synthesize sn-glycerol 3-phosphate. Second, the mitochondrial outer membrane enzyme glycerol-3-phosphate acyltransferase esterifies an acyl-group to the sn-1 position of sn-glycerol 3-phosphate to form 1-acyl-sn-glycerol 3-phosphate (lysophosphatidic acid or LPA). Third, the enzyme 1-acyl-sn-glycerol-3-phosphate acyltransferase converts LPA into phosphatidic acid (PA or 1,2-diacyl-sn-glycerol 3-phosphate) by esterifying an acyl-group to the sn-2 position of the glycerol backbone. PA is then transferred to the inner mitochondrial membrane to continue cardiolipin synthesis. Fourth, magnesium-dependent phosphatidate cytidylyltransferase catalyzes the conversion of PA into CDP-diacylglycerol. Fifth, CDP-diacylglycerol--glycerol-3-phosphate 3-phosphatidyltransferase synthesizes phosphatidylglycerophosphate (PGP). Sixth, phosphatidylglycerophosphatase and protein-tyrosine phosphatase dephosphorylates PGP to form phosphatidylglycerol (PG). Last, cardiolipin synthase catalyzes the synthesis of cardiolipin by transferring a phosphatidyl group from a second CDP-diacylglycerol to PG. It requires a divalent metal cation cofactor.

Proteins
Glycerol-3-phosphate dehydrogenase [NAD(+)], cytoplasmic (Gpd1, P13707); Glycerol-3-phosphate dehydrogenase [NAD(+)], cytoplasmic (Gpd1, Q5DTS5); 1-Acyl-sn-glycerol-3-phosphate acyltransferase epsilon (Agpat5, Q9D1E8); 1-acyl-sn-glycerol-3-phosphate acyltransferase epsilon (Agpat5, Q8CGN6); Phosphatidate cytidylyltransferase 2 (Cds2, Q99L43); Phosphatidate cytidylyltransferase 2 (Cds2, Q6NSU1); CDP-diacylglycerol--glycerol-3-phosphate 3-phosphatidyltransferase, mitochondrial (Pgs1, Q8BHF7); CDP-diacylglycerol--glycerol-3-phosphate 3-phosphatidyltransferase, mitochondrial (Pgs1, Q8R4R7); Phosphatidylglycerophosphatase and protein-tyrosine phosphatase 1 (Ptpmt1, Q66GT5); Phosphatidylglycerophosphatase and protein-tyrosine phosphatase 1 (Ptpmt1, Q9D622); Glycerol-3-phosphate acyltransferase; Cardiolipin synthase

Genes in the diagram
Gpam, Crls1

Metabolites
CDP-DG(18:0/16:1(9Z)); CDP-DG(18:2(9Z,12Z)/18:0); Coenzyme A; Cytidine monophosphate; Cytidine triphosphate; Dihydroxyacetone phosphate; Glycerol 3-phosphate; Hydrogen Ion; Linoleoyl-CoA; LysoPA(18:2(9Z,12Z)/0:0); NAD; NADH; PA(18:2(9Z,12Z)/18:0); PG(16:0/16:0); PGP(18:2(9Z,12Z)/18:0); Phosphate; Pyrophosphate; Stearoyl-CoA; Water

Reactions among these elements
1. Dihydroxyacetone phosphate + NADH => Glycerol 3-phosphate + NAD; catalysed by Glycerol-3-phosphate dehydrogenase [NAD(+)], cytoplasmic (Gpd1)
2. Linoleoyl-CoA + Glycerol 3-phosphate => Coenzyme A + LysoPA(18:2(9Z,12Z)/0:0); catalysed by Glycerol-3-phosphate acyltransferase (Gpam), glycerol-3-phosphate acyltransferase
3. LysoPA(18:2(9Z,12Z)/0:0) + Stearoyl-CoA => PA(18:2(9Z,12Z)/18:0) + Coenzyme A; catalysed by 1-Acyl-sn-glycerol-3-phosphate acyltransferase epsilon (Agpat5)
4. Cytidine triphosphate + PA(18:2(9Z,12Z)/18:0) => Pyrophosphate + CDP-DG(18:2(9Z,12Z)/18:0); catalysed by Phosphatidate cytidylyltransferase 2 (Cds2)
5. CDP-DG(18:2(9Z,12Z)/18:0) + Glycerol 3-phosphate => PGP(18:2(9Z,12Z)/18:0) + Cytidine monophosphate; catalysed by CDP-diacylglycerol--glycerol-3-phosphate 3-phosphatidyltransferase, mitochondrial (Pgs1)